Phosphatidylethanolamine Biosynthesis PE(22:1(13Z)/18:1(9Z)) (SMP0015671, PW016543)

Organism: Homo sapiens
Category: Metabolite Pathway / Metabolic

Description:
Phosphatidylethanolamines (PE) are a class of phospholipids that incorporate a phosphoric acid headgroup into a diacylglycerol backbone. They are the second most abundant phospholipid in eukaryotic cell membranes, and contrary to phosphatidylcholine, it is concentrated with phosphatidylserine in the cell membrane's inner leaflet. In Homo sapiens, there exist two phosphatidylethanolamine biosynthesis pathways. In the visualization, all enzymes that are dark green in colour are membrane-localized. The first pathway synthesizes phosphatidylethanolamine from ethanolamine via the Kennedy pathway. First, the cytosol-localized enzyme choline/ethanolamine kinase catalyzes the conversion of choline into phosphocholine. Second, choline-phosphate cytidylyltransferase, localized to the endoplasmic reticulum membrane, catalyzes the conversion of phosphocholine to CDP-choline. Last, choline/ethanolaminephosphotransferase catalyzes phosphatidylcholine biosynthesis from CDP-choline. It requires either magnesium or manganese ions as cofactors. Phosphatidylethanolamine is also synthesized from phosphatidylserine at the mitochondrial inner membrane by phosphatidylserine decarboxylase. Phosphatidylserine, itself, is synthesized using a base-exchange reaction with phosphatidylcholine. This reaction is catalyzed by phosphatidylserine synthase which is located in the endoplasmic reticulum membrane.

Proteins:
Phosphatidylserine synthase 1 (PTDSS1, P48651); Phosphatidylserine decarboxylase proenzyme (PISD, Q9UG56); Ethanolamine-phosphate cytidylyltransferase (PCYT2, Q99447); Choline/ethanolaminephosphotransferase 1 (CEPT1, Q9Y6K0); Choline kinase alpha (CHKA, P35790)

Metabolites:
Adenosine diphosphate; Adenosine triphosphate; CDP-Ethanolamine; Carbon dioxide; Choline; Cytidine monophosphate; Cytidine triphosphate; DG(22:1(13Z)/18:1(9Z)/0:0); Ethanolamine; Hydrogen Ion; L-Serine; O-Phosphoethanolamine; PC(22:1(13Z)/18:1(9Z)); PE(22:1(13Z)/18:1(9Z)); PS(22:1(13Z)/18:1(9Z)); Pyrophosphate

Reactions:
1. L-Serine + PC(22:1(13Z)/18:1(9Z)) => PS(22:1(13Z)/18:1(9Z)) + Choline; catalysed by Phosphatidylserine synthase 1 (PTDSS1); EC 2.7.8.-
2. PS(22:1(13Z)/18:1(9Z)) => Carbon dioxide + PE(22:1(13Z)/18:1(9Z)); catalysed by Phosphatidylserine decarboxylase proenzyme (PISD)
3. Ethanolamine + Adenosine triphosphate => Adenosine diphosphate + Hydrogen Ion + O-Phosphoethanolamine; catalysed by Choline kinase alpha (CHKA); EC 2.7.1.82
4. Cytidine triphosphate + O-Phosphoethanolamine => CDP-Ethanolamine + Pyrophosphate; catalysed by Ethanolamine-phosphate cytidylyltransferase (PCYT2); EC 2.7.7.14
5. CDP-Ethanolamine + DG(22:1(13Z)/18:1(9Z)/0:0) => Cytidine monophosphate + PE(22:1(13Z)/18:1(9Z)); catalysed by Choline/ethanolaminephosphotransferase 1 (CEPT1)

Linked pathways:
Phosphatidylcholine Biosynthesis via PC(22:1(13Z)/18:1(9Z))

References:
PMID 22791820, PMID 10893425, PMID 19915674, PMID 1618328, PMID 16554811, PMID 15489334, PMID 9083101, PMID 14702039